# Nucleotide excision repair - Halomonas sp. KO116
KEGG pathway hak03420
Organism: Halomonas sp. KO116 (Prokaryotes > Bacteria > other Gammaproteobacteria > Halomonas)
Projected from a reference pathway through KEGG orthologs, so not all of it need apply to this organism.
Class: Genetic Information Processing > Replication and repair

Nucleotide excision repair (NER) is a mechanism to recognize and repair bulky DNA damage caused by compounds, environmental carcinogens, and exposure to UV-light. In humans hereditary defects in the NER pathway are linked to at least three diseases: xeroderma pigmentosum (XP), Cockayne syndrome (CS), and trichothiodystrophy (TTD). The repair of damaged DNA involves at least 30 polypeptides within two different sub-pathways of NER known as transcription-coupled repair (TCR-NER) and global genome repair (GGR-NER). TCR refers to the expedited repair of lesions located in the actively transcribed strand of genes by RNA polymerase II (RNAP II). In GGR-NER the first step of damage recognition involves XPC-hHR23B complex together with XPE complex (in prokaryotes, uvrAB complex). The following steps of GGR-NER and TCR-NER are similar.

Genes
- KO116_03557: DNA ligase [K01972; EC 6.5.1.2]
- KO116_04243: NAD-dependent DNA ligase adenylation [K01972; EC 6.5.1.2]
- KO116_00992: DNA polymerase I [K02335; EC 2.7.7.7]
- KO116_00135: UvrD-like DNA helicase [K03657; EC 5.6.2.4]
- KO116_02616: Helicase superfamily 1 UvrD-related protein [K03657; EC 5.6.2.4]
- KO116_01928: transcription-repair coupling factor [K03723; EC 5.6.2.4]
- KO116_04090: helicase c2 [K10844; EC 5.6.2.3]
